Cardiolipin Biosynthesis CL(i-13:0/18:2(9Z,11Z)/i-21:0/a-21:0)[rac] (SMP0588730)

Organism: Rattus norvegicus
Category: Metabolite Pathway / Metabolic
Propagated by homology from SMP0354139

Reactions among these elements
1. Dihydroxyacetone phosphate + NADH => Glycerol 3-phosphate + NAD; catalyst: Glycerol-3-phosphate dehydrogenase [NAD(+)], cytoplasmic
2. Isotridecanoyl-CoA + Glycerol 3-phosphate => Coenzyme A + LysoPA(i-13:0/0:0); catalyst: Glycerol-3-phosphate acyltransferase
3. LysoPA(i-13:0/0:0) + (9Z,11Z)-Octadecadienoyl-CoA => PA(i-13:0/18:2(9Z,11Z)) + Coenzyme A; catalyst: 1-Acyl-sn-glycerol-3-phosphate acyltransferase epsilon
4. Cytidine triphosphate + PA(i-13:0/18:2(9Z,11Z)) => Pyrophosphate + CDP-DG(i-13:0/18:2(9Z,11Z)); catalyst: Phosphatidate cytidylyltransferase 2
5. CDP-DG(i-13:0/18:2(9Z,11Z)) + Glycerol 3-phosphate => PGP(i-13:0/18:2(9Z,11Z)) + Cytidine monophosphate; catalyst: CDP-diacylglycerol--glycerol-3-phosphate 3-phosphatidyltransferase, mitochondrial

Proteins
Glycerol-3-phosphate dehydrogenase [NAD(+)], cytoplasmic (Gpd1, Q5I0F4); Phosphatidate cytidylyltransferase 2 (Cds2, Q91XU8); Phosphatidylglycerophosphatase and protein-tyrosine phosphatase 1 (Ptpmt1, P0C089); Glycerol-3-phosphate acyltransferase; 1-Acyl-sn-glycerol-3-phosphate acyltransferase epsilon; CDP-diacylglycerol--glycerol-3-phosphate 3-phosphatidyltransferase, mitochondrial; Cardiolipin synthase

Genes in the diagram
Gpd1l, Gpat2, Agpat3, Pgs1, Crls1

Metabolites
(9Z,11Z)-Octadecadienoyl-CoA; CDP-DG(i-13:0/18:2(9Z,11Z)); CDP-DG(i-21:0/a-21:0); Coenzyme A; Cytidine monophosphate; Cytidine triphosphate; Dihydroxyacetone phosphate; Glycerol 3-phosphate; Hydrogen Ion; Isotridecanoyl-CoA; LysoPA(i-13:0/0:0); NAD; NADH; PA(i-13:0/18:2(9Z,11Z)); PG(16:0/16:0); PGP(i-13:0/18:2(9Z,11Z)); Phosphate; Pyrophosphate; Water

Summary
Cardiolipin (CL) is an important component of the inner mitochondrial membrane where it constitutes about 20% of the total lipid composition. It is essential for the optimal function of numerous enzymes that are involved in mitochondrial energy metabolism (Wikipedia). Cardiolipin biosynthesis occurs mainly in the mitochondria, but there also exists an alternative synthesis route for CDP-diacylglycerol that takes place in the endoplasmic reticulum. This second route may supplement this pathway. All membrane-localized enzymes are coloured dark green in the image. First, dihydroxyacetone phosphate (or glycerone phosphate) from glycolysis is used by the cytosolic enzyme glycerol-3-phosphate dehydrogenase [NAD(+)] to synthesize sn-glycerol 3-phosphate. Second, the mitochondrial outer membrane enzyme glycerol-3-phosphate acyltransferase esterifies an acyl-group to the sn-1 position of sn-glycerol 3-phosphate to form 1-acyl-sn-glycerol 3-phosphate (lysophosphatidic acid or LPA). Third, the enzyme 1-acyl-sn-glycerol-3-phosphate acyltransferase converts LPA into phosphatidic acid (PA or 1,2-diacyl-sn-glycerol 3-phosphate) by esterifying an acyl-group to the sn-2 position of the glycerol backbone. PA is then transferred to the inner mitochondrial membrane to continue cardiolipin synthesis. Fourth, magnesium-dependent phosphatidate cytidylyltransferase catalyzes the conversion of PA into CDP-diacylglycerol. Fifth, CDP-diacylglycerol--glycerol-3-phosphate 3-phosphatidyltransferase synthesizes phosphatidylglycerophosphate (PGP). Sixth, phosphatidylglycerophosphatase and protein-tyrosine phosphatase dephosphorylates PGP to form phosphatidylglycerol (PG). Last, cardiolipin synthase catalyzes the synthesis of cardiolipin by transferring a phosphatidyl group from a second CDP-diacylglycerol to PG. It requires a divalent metal cation cofactor.

References
PMID 15057822, PMID 22673903, PMID 15489334, PMID 15632090